Arginine and Proline Metabolism in an organism or community that the file does not name
Subsystem of 121 (SBRG/bigg_models), a genome-scale metabolic model of an organism or community that the file does not name. It holds 41 reactions and 39 genes.

1. Acetylornithine deacetylase (ACODA), EC 3.5.1.14, 3.5.1.16
   H2O + N2-Acetyl-L-ornithine → Acetate + Ornithine  (cytosol)
   Genes: E2348C_4269

2. Ornithine carbamoyltransferase (OCBT), EC 2.1.3.3
   Ornithine + Carbamoyl phosphate ⇌ Phosphate + L-Citrulline + H+  (cytosol)
   Genes: E2348C_4578 or E2348C_4578

3. Argininosuccinate synthase (ARGSS), EC 6.3.4.5
   L-Aspartate + ATP + L-Citrulline → N(omega)-(L-Arginino)succinate + AMP + H+ + Diphosphate  (cytosol)
   Genes: E2348C_3452

4. Argininosuccinate lyase (ARGSL), EC 4.3.2.1
   N(omega)-(L-Arginino)succinate ⇌ Fumarate + L-Arginine  (cytosol)
   Genes: E2348C_4272

5. Arginine decarboxylase (ARGDC), EC 4.1.1.19
   L-Arginine + H+ → CO2 + Agmatine  (cytosol)
   Genes: E2348C_4445

6. Agmatinase (AGMT), EC 3.5.3.11
   H2O + Agmatine → Putrescine + Urea  (cytosol)
   Genes: E2348C_3189

7. Putrescine Transaminase (PTRCTA), EC 2.6.1.29, 2.6.1.82
   Putrescine + 2-Oxoglutarate → 4-Aminobutanal + L-Glutamate  (cytosol)
   Genes: E2348C_3366

8. Aminobutyraldehyde dehydrogenase (ABUTD), EC 1.2.1.-, 1.2.1.19, 1.2.1.3
   H2O + 4-Aminobutanal + Nicotinamide adenine dinucleotide → 4-Aminobutanoate + Nicotinamide adenine dinucleotide - reduced + 2 H+  (cytosol)
   Genes: E2348C_1584

9. 4-aminobutyrate transaminase (ABTA), EC 2.6.1.19
   2-Oxoglutarate + 4-Aminobutanoate → Succinic semialdehyde + L-Glutamate  (cytosol)
   Genes: E2348C_2925

10. N-acetylglutamate synthase (ACGS), EC 2.3.1.1
   Acetyl-CoA + L-Glutamate → Coenzyme A + H+ + N-Acetyl-L-glutamate  (cytosol)
   Genes: E2348C_3087

11. Acetylglutamate kinase (ACGK), EC 2.7.2.8
   ATP + N-Acetyl-L-glutamate → N-Acetyl-L-glutamyl 5-phosphate + ADP  (cytosol)
   Genes: E2348C_4271

12. N-acetyl-g-glutamyl-phosphate reductase (AGPR), EC 1.2.1.38
   N-Acetyl-L-glutamate 5-semialdehyde + Phosphate + Nicotinamide adenine dinucleotide phosphate ⇌ Nicotinamide adenine dinucleotide phosphate - reduced + H+ + N-Acetyl-L-glutamyl 5-phosphate  (cytosol)
   Genes: E2348C_4270

13. Acetylornithine transaminase (ACOTA), EC 2.6.1.11
   2-Oxoglutarate + N2-Acetyl-L-ornithine ⇌ N-Acetyl-L-glutamate 5-semialdehyde + L-Glutamate  (cytosol)
   Genes: E2348C_1876 or E2348C_3609

14. N-acetylornithine deacetylase (NACODA)
   N-Acetyl-L-glutamate 5-semialdehyde + H2O → Acetate + L-Glutamate 5-semialdehyde  (cytosol)
   Genes: E2348C_4269

15. L-glutamate 5-semialdehyde dehydratase (spontaneous) (G5SADs)
   L-Glutamate 5-semialdehyde → H+ + 1-Pyrroline-5-carboxylate + H2O  (cytosol)
   Genes: none (spontaneous)

16. 1-pyrroline-5-carboxylate dehydrogenase (P5CD), EC 1.2.1.88, 1.5.1.12
   Nicotinamide adenine dinucleotide + 2 H2O + 1-Pyrroline-5-carboxylate → H+ + Nicotinamide adenine dinucleotide - reduced + L-Glutamate  (cytosol)
   Genes: E2348C_1065

17. Glutamate 5-kinase (GLU5K), EC 2.7.2.11
   ATP + L-Glutamate → L-Glutamate 5-phosphate + ADP  (cytosol)
   Genes: E2348C_0235

18. Glutamate-5-semialdehyde dehydrogenase (G5SD), EC 1.2.1.41
   Nicotinamide adenine dinucleotide phosphate - reduced + L-Glutamate 5-phosphate + H+ → L-Glutamate 5-semialdehyde + Phosphate + Nicotinamide adenine dinucleotide phosphate  (cytosol)
   Genes: E2348C_0236

19. 2-keto-4-methylthiobutyrate transamination (UNK3), EC 2.6.1.5, 2.6.1.57
   2-keto-4-methylthiobutyrate + L-Glutamate → 2-Oxoglutarate + L-Methionine  (cytosol)
   Genes: E2348C_4369

20. Succinylornithine transaminase (SOTA), EC 2.6.1.81
   2-Oxoglutarate + N2-Succinyl-L-ornithine → L-Glutamate + N2-Succinyl-L-glutamate 5-semialdehyde  (cytosol)
   Genes: E2348C_1876

21. Succinylglutamic semialdehyde dehydrogenase (SGSAD), EC 1.2.1.71
   N2-Succinyl-L-glutamate 5-semialdehyde + Nicotinamide adenine dinucleotide + H2O → N2-Succinyl-L-glutamate + 2 H+ + Nicotinamide adenine dinucleotide - reduced  (cytosol)
   Genes: E2348C_1874

22. Succinylglutamate desuccinylase (SGDS), EC 3.5.1.96
   N2-Succinyl-L-glutamate + H2O → L-Glutamate + Succinate  (cytosol)
   Genes: E2348C_1872

23. Pyrroline-5-carboxylate reductase (P5CR), EC 1.5.1.2
   Nicotinamide adenine dinucleotide phosphate - reduced + 2 H+ + 1-Pyrroline-5-carboxylate → Nicotinamide adenine dinucleotide phosphate + L-Proline  (cytosol)
   Genes: E2348C_0322

24. Proline dehydrogenase (PROD2), EC 1.5.-.-, 1.5.99.8
   L-Proline + Flavin adenine dinucleotide oxidized → Flavin adenine dinucleotide reduced + H+ + 1-Pyrroline-5-carboxylate  (cytosol)
   Genes: E2348C_1065

25. Gamma-hydroxybutyrate dehydrogenase (NADH) (GHBDHx), EC 1.1.1.61
   H+ + Succinic semialdehyde + Nicotinamide adenine dinucleotide - reduced ⇌ gamma-hydroxybutyrate + Nicotinamide adenine dinucleotide  (cytosol)
   Genes: E2348C_4180

26. Succinate-semialdehyde dehydrogenase (NAD) (SSALx), EC 1.2.1.16, 1.2.1.24
   Nicotinamide adenine dinucleotide + H2O + Succinic semialdehyde → 2 H+ + Succinate + Nicotinamide adenine dinucleotide - reduced  (cytosol)
   Genes: E2348C_1646

27. Succinate-semialdehyde dehydrogenase (NADP) (SSALy), EC 1.2.1.16, 1.2.1.79
   Succinic semialdehyde + Nicotinamide adenine dinucleotide phosphate + H2O → Nicotinamide adenine dinucleotide phosphate - reduced + 2 H+ + Succinate  (cytosol)
   Genes: E2348C_2924 or E2348C_1646

28. Spermidine synthase (SPMS), EC 2.5.1.16
   S-Adenosylmethioninamine + Putrescine → H+ + 5-Methylthioadenosine + Spermidine  (cytosol)
   Genes: E2348C_0124

29. Methylthioadenosine nucleosidase (MTAN), EC 3.2.2.16, 3.2.2.9
   5-Methylthioadenosine + H2O → Adenine + 5-Methylthio-D-ribose  (cytosol)
   Genes: E2348C_0166

30. Glutathionylspermidine synthetase (GSPMDS), EC 6.3.1.8, 6.3.1.9
   Reduced glutathione + Spermidine + ATP → Glutathionylspermidine + H+ + ADP + Phosphate  (cytosol)
   Genes: E2348C_3275

31. Glutathionylspermidine amidase (GSPMDA), EC 3.5.1.-, 3.5.1.78
   H2O + Glutathionylspermidine → Reduced glutathione + Spermidine  (cytosol)
   Genes: E2348C_3275

32. Spermidine acetyltransferase (SPMDAT1), EC 2.3.1.57
   Spermidine + Acetyl-CoA → Coenzyme A + N1-Acetylspermidine + H+  (cytosol)
   Genes: E2348C_1668

33. Spermidine acetyltransferase (N8) (SPMDAT2), EC 2.3.1.57, 2.6.1.29
   Spermidine + Acetyl-CoA → Coenzyme A + H+ + N8-Acetylspermidine  (cytosol)
   Genes: E2348C_1668

34. Arginine succinyltransferase (AST), EC 2.3.1.109
   Succinyl-CoA + L-Arginine → H+ + Coenzyme A + N2-Succinyl-L-arginine  (cytosol)
   Genes: E2348C_1875

35. Succinylarginine dihydrolase (SADH), EC 3.5.3.23
   2 H+ + N2-Succinyl-L-arginine + 2 H2O → 2 Ammonium + CO2 + N2-Succinyl-L-ornithine  (cytosol)
   Genes: E2348C_1873

36. Ornithine Decarboxylase (ORNDC), EC 4.1.1.17
   H+ + Ornithine → CO2 + Putrescine  (cytosol)
   Genes: E2348C_3218 or E2348C_3218

37. Adenosylmethionine decarboxylase (ADMDC), EC 4.1.1.50
   S-Adenosyl-L-methionine + H+ → CO2 + S-Adenosylmethioninamine  (cytosol)
   Genes: E2348C_0123

38. Aminopropylcadaverine synthase (APCS), EC 2.5.1, 2.5.1.16
   S-Adenosylmethioninamine + 1,5-Diaminopentane → 5-Methylthioadenosine + N-3-aminopropyl-1,5-diaminopentane + H+  (cytosol)
   Genes: E2348C_0124

39. Aminopeptidase (pro-gly) (AMPTASEPG)
   L-Prolinylglycine + H2O → Glycine + L-Proline  (cytosol)
   Genes: E2348C_4584 or E2348C_0230 or E2348C_2806 or E2348C_0925

40. Arginine decarboxylase (ARGDCpp), EC 4.1.1.19
   L-Arginine + H+ → Agmatine + CO2  (periplasm)
   Genes: E2348C_3191

41. Carbamoyl-phosphate synthase (glutamine-hydrolysing) (CBPS), EC 6.3.5.5
   2 ATP + Bicarbonate + L-Glutamine + H2O → 2 H+ + Phosphate + 2 ADP + L-Glutamate + Carbamoyl phosphate  (cytosol)
   Genes: E2348C_0032 and E2348C_0033